Benzoate degradation in an organism or community that the file does not name
Subsystem of 1496.3128.PATRIC.KEGGprot.bhi (csbl/cdifficile_diet_interactions), a genome-scale metabolic model of an organism or community that the file does not name. It holds 4 reactions and 8 genes.
The model file names no subsystems; reactions are grouped by the subsystem or pathway that their identifiers have in BiGG, VMH, KEGG or MetaCyc, so a group may be only a fragment of its pathway.
The model names genes by KEGG entries, such as pnp:IJ22_48610. These are probably homologs, not this organism's own genes.

- 2-Hydroxymuconic semialdehyde + H2O => Formate + H+ + Oxopent-4-enoate in the cytosol. 2-Hydroxymuconate-Semialdehyde Formylhydrolase (EC 3.7.1.9), encoded by pnp:IJ22_48610.
- 4-Carboxymuconolactone + H+ => CO2 + 3-oxoadipate-enol-lactone in the cytosol. 4-Carboxymuconolactone carboxy-lyase (EC 4.1.1.44), encoded by mhu:Mhun_2735 or rsc:RCFBP_11121.
- 3-oxoadipate-enol-lactone + H2O <=> 3-Oxoadipate + H+ in the cytosol. 4-Carboxymethylbut-3-en-4-olide enol-lactonohydrolase (EC 3.1.1.24), encoded by mett:CIT01_04380 or bcl:ABC1120 or play:DNR44_016215 or prt:AUC31_05655.
- cis,cis-Muconate + H+ <=> (+)-Muconolactone in the cytosol. 2,5-Dihydro-5-oxofuran-2-acetate lyase (decyclizing) (EC 5.5.1.1), encoded by pdx:Psed_0821.

Genes: mett:CIT01_04380, bcl:ABC1120, play:DNR44_016215, prt:AUC31_05655, pnp:IJ22_48610, mhu:Mhun_2735, rsc:RCFBP_11121, pdx:Psed_0821